1348662.3 (emmamglass/PATHGENN): Fatty acid elongation
Organism: Corynebacterium argentoratense DSM 44202
15 reactions and 8 genes.
The model file names no subsystems; reactions are grouped by the subsystem or pathway that their identifiers have in BiGG, VMH, KEGG or MetaCyc, so a group may be only a fragment of its pathway.
Identifiers like cbw:RR42_s3042 are KEGG genes, often of other species, which seem to stand in for this genome's matching genes.

1. 3-Hydroxyacyl-Coa Dehydrogenase (C16:0) (rxn34739_c), EC 1.1.1.211, 1.1.1.35
   3-Oxopalmitoyl-CoA + NADH + H+ <=> (S)-3-Hydroxyhexadecanoyl-CoA + NAD  (cytosol)
   Genes: cbw:RR42_s3042

2. Enoyl-Coa Hydratase (C16:0) (rxn34733_c), EC 4.2.1.17, 4.2.1.74
   (S)-3-Hydroxyhexadecanoyl-CoA <=> (2E)-Hexadecenoyl-CoA + H2O  (cytosol)
   Genes: caz:CARG_03020 or caz:CARG_02380 or caz:CARG_08380 or dex:HWD60_13890

3. 3-Hydroxyacyl-Coa Dehydrogenase (C8:0) (rxn34735_c), EC 1.1.1.211, 1.1.1.35
   3-Oxooctanoyl-CoA + NADH + H+ <=> (S)-Hydroxyoctanoyl-CoA + NAD  (cytosol)
   Genes: cbw:RR42_s3042

4. Enoyl-Coa Hydratase (C8:0) (rxn34729_c), EC 4.2.1.17, 4.2.1.74
   (S)-Hydroxyoctanoyl-CoA <=> (2E)-Octenoyl-CoA + H2O  (cytosol)
   Genes: caz:CARG_03020 or caz:CARG_02380 or caz:CARG_08380 or dex:HWD60_13890

5. 3-Hydroxyacyl-Coa Dehydrogenase (C10:0) (rxn34736_c), EC 1.1.1.211, 1.1.1.35
   3-Oxodecanoyl-CoA + NADH + H+ <=> (S)-Hydroxydecanoyl-CoA + NAD  (cytosol)
   Genes: cbw:RR42_s3042

6. Enoyl-Coa Hydratase (C10:0) (rxn34730_c), EC 4.2.1.17, 4.2.1.74
   (S)-Hydroxydecanoyl-CoA <=> (2E)-Decenoyl-CoA + H2O  (cytosol)
   Genes: caz:CARG_03020 or caz:CARG_02380 or caz:CARG_08380 or dex:HWD60_13890

7. 3-Hydroxyacyl-Coa Dehydrogenase (C12:0) (rxn34737_c), EC 1.1.1.211, 1.1.1.35
   3-Oxododecanoyl-CoA + NADH + H+ <=> (S)-3-Hydroxydodecanoyl-CoA + NAD  (cytosol)
   Genes: cbw:RR42_s3042

8. Enoyl-Coa Hydratase (C12:0) (rxn34731_c), EC 4.2.1.17, 4.2.1.74
   (S)-3-Hydroxydodecanoyl-CoA <=> (2E)-Dodecenoyl-CoA + H2O  (cytosol)
   Genes: caz:CARG_03020 or caz:CARG_02380 or caz:CARG_08380 or dex:HWD60_13890

9. 3-Hydroxyacyl-Coa Dehydrogenase (C14:0) (rxn34738_c), EC 1.1.1.211, 1.1.1.35
   3-Oxotetradecanoyl-CoA + NADH + H+ <=> (S)-3-Hydroxytetradecanoyl-CoA + NAD  (cytosol)
   Genes: cbw:RR42_s3042

10. Enoyl-Coa Hydratase (C14:0) (rxn34732_c), EC 4.2.1.17, 4.2.1.74
   (S)-3-Hydroxytetradecanoyl-CoA <=> (2E)-Tetradecenoyl-CoA + H2O  (cytosol)
   Genes: caz:CARG_03020 or caz:CARG_02380 or caz:CARG_08380 or dex:HWD60_13890

11. (3S)-3-Hydroxyacyl-CoA hydro-lyase (rxn06216_c), EC 4.2.1.-, 4.2.1.134, 4.2.1.17
   (S)-3-Hydroxyacyl-CoA <=> trans-2-Enoyl-CoA + H2O  (cytosol)
   Genes: dex:HWD60_13890

12. Acetyl-Coa C-Acyltransferase, Putative / 3-Ketoacyl-Coa Thiolase, Putative (rxn19980_c), EC 2.3.1.16, 2.3.1.9
   Acetyl-CoA + Butyryl-CoA <=> CoA + 3-Oxohexanoyl-CoA  (cytosol)
   Genes: caz:CARG_08375

13. 3-Hydroxyacyl-Coa Dehydrogenase (C6:0) (rxn34734_c), EC 1.1.1.211, 1.1.1.35
   3-Oxohexanoyl-CoA + NADH + H+ <=> (S)-Hydroxyhexanoyl-CoA + NAD  (cytosol)
   Genes: cbw:RR42_s3042

14. Enoyl-Coa Hydratase (C6:0) (rxn34728_c), EC 4.2.1.-, 4.2.1.17, 4.2.1.74
   (S)-Hydroxyhexanoyl-CoA <=> (2E)-Hexenoyl-CoA + H2O  (cytosol)
   Genes: caz:CARG_03020 or caz:CARG_02380 or caz:CARG_08380 or dex:HWD60_13890

15. Palmitoyl-Coa Deacylase (rxn20503_c), EC 3.1.2.2, 3.1.2.22
   H2O + Palmitoyl-CoA => CoA + H+ + Palmitate  (cytosol)
   Genes: led:BBK82_20585 or caz:CARG_07015

Genes: cbw:RR42_s3042, caz:CARG_03020, caz:CARG_02380, caz:CARG_08380, dex:HWD60_13890, caz:CARG_08375, led:BBK82_20585, caz:CARG_07015